Fatty acid oxidation in Staphylococcus aureus M0197
Subsystem of AGORA2 Staphylococcus aureus M0197, a genome-scale metabolic model of Staphylococcus aureus M0197, version 2.01. It holds 9 reactions and 8 genes.

- Acetyl-CoA + Butanoyl-CoA ⇌ 3-Oxohexanoyl-CoA + CoA in the cytosol. acetyl-CoA C-acyltransferase (butanoyl-CoA) (r) (EC 2.3.1.16), encoded by (SWY_RS10500 or SWY_RS08845 or SWY_RS09440) or (SWY_RS09440 or SWY_RS10500).
- Acetyl-CoA + Hexanoyl-CoA (n-C6:0CoA) ⇌ 3-Oxooctanoyl-CoA + CoA in the cytosol. acetyl-CoA C-acyltransferase (hexanoyl-CoA) (r) (EC 2.3.1.16), encoded by SWY_RS09440 or SWY_RS08845 or SWY_RS10500.
- Acetyl-CoA + Octanoyl-CoA (n-C8:0CoA) ⇌ 3-Oxodecanoyl-CoA + CoA in the cytosol. acetyl-CoA C-acyltransferase (octanoyl-CoA) (r) (EC 2.3.1.16), encoded by SWY_RS10500 or SWY_RS08845 or SWY_RS09440.
- Acetyl-CoA + Decanoyl-CoA (n-C10:0CoA) ⇌ 3-Oxododecanoyl-CoA + CoA in the cytosol. acetyl-CoA C-acyltransferase (decanoyl-CoA) (r) (EC 2.3.1.16), encoded by SWY_RS10500 or SWY_RS08845 or SWY_RS09440.
- Acetyl-CoA + Dodecanoyl-CoA (n-C12:0CoA) ⇌ 3-Oxotetradecanoyl-CoA + CoA in the cytosol. acetyl-CoA C-acyltransferase (dodecanoyl-CoA) (r) (EC 2.3.1.16), encoded by SWY_RS08845 or SWY_RS09440 or SWY_RS10500.
- Acetyl-CoA + Tetradecanoyl-CoA (n-C14:0CoA) ⇌ 3-oxopalmitoyl-CoA(4-) + CoA in the cytosol. acetyl-CoA C-acyltransferase (tetradecanoyl-CoA) (r) (EC 2.3.1.16), encoded by SWY_RS09440 or SWY_RS08845 or SWY_RS10500.
- Acetyl-CoA + ATP + Bicarbonate → ADP + H+ + Malonyl-CoA + phosphate in the cytosol. Acetyl Coenzyme A Carboxylase (EC 6.4.1.2), encoded by SWY_RS16075 or SWY_RS16080.
- acyl carrier protein + Malonyl-CoA ⇌ CoA + Malonyl-[acyl-carrier protein] in the cytosol. Malonyl Coenzyme A-Acp Transacylase (EC 2.3.1.85), encoded by SWY_RS13775.
- acyl carrier protein + Acetyl-CoA ⇌ Acetyl-ACP + CoA in the cytosol. Acetyl Coenzyme A Acp Transacylase (EC 2.3.1.38), encoded by SWY_RS12410 and SWY_RS12415.

Genes: SWY_RS10500, SWY_RS08845, SWY_RS09440, SWY_RS16075, SWY_RS16080, SWY_RS12410, SWY_RS12415, SWY_RS13775